Model Exported from COBRA Toolbox (hongzhonglu/Unified_Yeast_GEMs_Database): Glycoprotein Metabolism
Organism: Yarrowia lipolytica CLIB122
7 reactions and 7 genes.

1. Dolichol kinase, EC 2.7.1.108
   CTP + Dolichol => H + CDP + Dolichol_phosphate  (cytoplasm)
   Genes: COBRAProtein228 [YALI0E18942g]

2. Dolichyl phosphate D mannosyltransferase
   GDP D mannose [cytoplasm] + Dolichol_phosphate [cytoplasm] => GDP [cytoplasm] + Dolichyl phosphate D mannose [endoplasmic_reticulum]
   Genes: COBRAProtein277 [YALI0D06281g]

3. Dolichyl phosphate mannose protein mannosyltransferase endoplasmic reticular
   Dolichyl phosphate D mannose => Dolichol_phosphate + H + Mannan  (endoplasmic_reticulum)
   Genes: COBRAProtein274 [YALI0C23364g] and COBRAProtein275 [YALI0E05929g] and COBRAProtein276 [YALI0E15081g]

4. Glycolipid 1 3 alpha D mannosyltransferase Golgi apparatus, EC 2.4.1.132
   GDP D mannose + beta D Mannosyldiacetylchitobiosyldiphosphodolichol => H + GDP + alpha D mannosyl beta D mannosyl diacylchitobiosyldiphosphodolichol  (Golgi)
   Genes: COBRAProtein295 [YALI0E31797g]

5. Glycolipid 1 6 alpha D mannosyltransferase Golgi apparatus
   GDP D mannose + alpha D mannosyl beta D mannosyl diacylchitobiosyldiphosphodolichol => H + alpha D mannosyl 2 beta D mannosyl diacetylchitobiosyldiphosphodolichol + GDP  (Golgi)

6. Glycolipid 1 2 alpha D mannosyltransferase Golgi apparatus, EC 2.4.1.131
   GDP D mannose + alpha D mannosyl 2 beta D mannosyl diacetylchitobiosyldiphosphodolichol => H + GDP + alpha D mannosyl 3 beta D mannosyl diacetylchitodiphosphodolichol  (Golgi)
   Genes: COBRAProtein294 [YALI0D08558g]

7. Glycolipid 1 2 alpha D mannosyltransferase Golgi apparatus, EC 2.4.1.131
   GDP D mannose + alpha D mannosyl 3 beta D mannosyl diacetylchitodiphosphodolichol => H + GDP + alpha D Mannosyl 4 beta D mannosyl diacetylchitobiosyldiphosphodolichol  (Golgi)
   Genes: COBRAProtein294 [YALI0D08558g]